1262797.0 (lanl/friendlyNets), a genome-scale metabolic model of Clostridium sp. CAG:349: subsystems with one or two reactions
The model file names no subsystems; reactions are grouped by the subsystem or pathway that their identifiers have in BiGG, VMH, KEGG or MetaCyc, so a group may be only a fragment of its pathway.

S-adenosyl-L-methionine cycle I
- S-Ribosylhomocysteine → Homocysteine + 4-5-dihydroxy-2-3-pentanedione in the cytosol. S-ribosylhomocysteine lyase (EC 4.4.1.21), encoded by CDD09989.1.

Methane metabolism
- D-fructose-6-phosphate + ATP → D-fructose-1,6-bisphosphate + ADP + H+ in the cytosol. ATP:D-fructose-6-phosphate 1-phosphotransferase (EC 2.7.1.11), encoded by CDD08770.1.
- D-fructose-1,6-bisphosphate ⇌ Glycerone-phosphate + Glyceraldehyde3-phosphate in the cytosol. D-fructose-1,6-bisphosphate D-glyceraldehyde-3-phosphate-lyase (glycerone-phosphate-forming) (EC 4.1.2.13), encoded by CDD09148.1.

(aminomethyl)phosphonate degradation
- H2O + PPi → 2 Phosphate + H+ in the cytosol. diphosphate phosphohydrolase (EC 3.6.1.1), encoded by CDD08756.1.

Taurine and hypotaurine metabolism
- ATP + Acetate ⇌ Acetylphosphate + ADP in the cytosol. ATP:acetate phosphotransferase (EC 2.7.2.1, 2.7.2.15), encoded by CDD10153.1.
- Phosphate + Acetyl-CoA ⇌ CoA + Acetylphosphate in the cytosol. acetyl-CoA:phosphate acetyltransferase (EC 2.3.1.8), encoded by CDD10159.1.

Histidine metabolism
- L-histidinol-phosphate + H2O → L-Histidinol + Phosphate in the cytosol. L-Histidinol-phosphate phosphohydrolase (EC 3.1.3.15), encoded by CDD10433.1.

Phenylalanine metabolism
- Acetaldehyde + NAD + CoA ⇌ NADH + Acetyl-CoA + H+ in the cytosol. acetaldehyde:NAD+ oxidoreductase (CoA-acetylating) (EC 1.2.1.10), encoded by CDD10565.1 or CDD08870.1 or CDD08870.1.

L-lysine biosynthesis I
- L-Aspartate4-semialdehyde + Pyruvate → Dihydrodipicolinate + 2 H2O + H+ in the cytosol. L-Aspartate-4-semialdehyde hydro-lyase (adding pyruvate and cyclizing) (EC 4.2.1.52), encoded by CDD08817.1.

Glyoxylate and dicarboxylate metabolism
- Tartrate → H2O + Oxaloacetate in the cytosol. (R,R)-tartrate hydro-lyase (oxaloacetate-forming) (EC 4.2.1.32), encoded by CDD08705.1 or CDD08704.1.
- 2-Phosphoglycolate + H2O → Glycolate + Phosphate in the cytosol. 2-Phosphoglycolate phosphohydrolase (EC 3.1.3.18), encoded by CDD10233.1.

Folate biosynthesis
- 2,5-Diaminopyrimidine nucleoside triphosphate ⇌ 2,5-Diamino-6-(5'-triphosphoryl-3',4'-trihydroxy-2'-oxopentyl)- amino-4-oxopyrimidine in the cytosol. 2,5-Diaminopyrimidine nucleoside triphosphate mutase (EC 3.5.4.16), encoded by CDD09505.1.
- 7,8-Dihydroneopterin 3'-triphosphate + 3 H2O → Dihydroneopterin + 3 Phosphate + 3 H+ in the cytosol. 2-Amino-4-hydroxy-6-(erythro-1,2,3-trihydroxypropyl) dihydropteridine triphosphate phosphohydrolase (alkaline optimum) (EC 3.1.3.1), encoded by CDD10578.1.

Lipoic acid metabolism
- Lipoate + ATP → Lipoyl-AMP + PPi in the cytosol. ATP:lipoate adenylyltransferase (EC 2.7.7.63), encoded by CDD09726.1.
- (R)-Lipoic acid + ATP → PPi + Lipoyl-AMP in the cytosol. ATP:lipoate adenylyltransferase (EC 2.7.7.63), encoded by CDD09726.1.

Aminoacyl-tRNA biosynthesis
- tRNA(Pro) + ATP + L-Proline → L-Prolyl-tRNA(Pro) + PPi + AMP + 2 H+ in the cytosol. L-Proline:tRNA(Pro) ligase (AMP-forming) (EC 6.1.1.15), encoded by CDD09407.1.

Glutathione metabolism
- H2O + GSH → L-Glutamate + Cys-Gly in the cytosol. glutathione gamma-glutamylaminopeptidase (EC 2.3.2.2, 3.4.19.13), no gene assigned.
- Cys-Gly + H2O ⇌ Glycine + L-Cysteine in the cytosol. L-cysteinylglycine dipeptidase (EC 3.4.11.1, 3.4.11.2, 3.4.11.23), encoded by CDD09163.1 or CDD08931.1.

D-Alanine metabolism
- L-Alanine ⇌ D-Alanine in the cytosol. alanine racemase (EC 5.1.1.1), encoded by CDD08697.1.
- ATP + 2 D-Alanine → Ala-Ala + ADP + Phosphate + H+ in the cytosol. D-AlanineD-Alanine ligase (ADP-forming) (EC 6.3.2.4), encoded by CDD08885.1.

Butanoate metabolism
- Acetoacetate + ATP + CoA → Acetoacetyl-CoA + PPi + AMP + H+ in the cytosol. Acetoacetate:CoA ligase (AMP-forming) (EC 6.2.1.16), encoded by CDD09885.1 or CDD08720.1.

Vitamin B6 metabolism
- 4-(Phosphonooxy)-threonine + H2O → 4-Hydroxy-L-threonine + Phosphate in the cytosol. O-Phospho-4-hydroxy-L-threonine phospho-lyase (adding water) (EC 4.2.3.1), encoded by CDD09096.1.
- 2-Oxoglutarate + 4-(Phosphonooxy)-threonine ⇌ 2-Oxo-3-hydroxy-4-phosphobutanoate + L-Glutamate in the cytosol. O-Phospho-4-hydroxy-L-threonine:2-oxoglutarate aminotransferase (EC 2.6.1.52), encoded by CDD09249.1.

long-chain fatty acid activation
- ATP + CoA + ocdca → PPi + AMP + H+ + strcoa in the cytosol. acyl-coenzyme A ligase (EC 6.2.1.3), encoded by CDD09885.1 or CDD08720.1.
- ATP + CoA + Myristic acid → PPi + AMP + H+ + Myristoyl-CoA in the cytosol. acyl-coenzyme A ligase (EC 6.2.1.3), encoded by CDD09885.1 or CDD08720.1.

Thiamine metabolism
- Thiamine phosphate + ATP + H+ → ADP + TPP in the cytosol. ATP:thiamin-phosphate phosphotransferase (EC 2.7.4.16), encoded by CDD10199.1.

Aminobenzoate degradation
- 4-Nitrophenyl phosphate + H2O → PNP + Phosphate in the cytosol. 4-Nitrophenyl phosphate phosphohydrolase (EC 3.1.3.1, 3.1.3.2, 3.1.3.41), encoded by CDD10578.1.

Lipopolysaccharide biosynthesis
- UDP-N-acetylglucosamine + H+ + HMA → UDP-3-O-(beta-hydroxymyristoyl)-N-acetylglucosamine + ACP in the cytosol. (R)-3-Hydroxytetradecanoly-[acyl-carrier-protein]:UDP-N-acetyl-glucosamine 3-O-(3-hydroxytetradecanoyl)transferase (EC 2.3.1.129), encoded by CDD09953.1.

9-decynoate biosynthesis
- Decanoate + ATP + ACP → Decanoyl-ACP + PPi + AMP + H+ in the cytosol. acyl-[acyl-carrier-protein] synthetase  (n-C10:0) (EC 6.2.1.20), encoded by CDD09953.1.

sedoheptulose bisphosphate bypass
- ATP + Sedoheptulose7-phosphate → ADP + H+ + Sedoheptulose 1,7-bisphosphate in the cytosol. ATP:Sedoheptulose 7-phosphate 1-phosphotransferase (EC 2.7.1.11), encoded by CDD08770.1.

biotin biosynthesis I
- 3-Ketopimeloyl-ACP-methyl-esters + NADPH + H+ ⇌ 3-hydroxypimeloyl-ACP-methyl-esters + NADP in the cytosol. 3-oxo-pimeloyl-[acp] methyl ester reductase (EC 1.1.1.100), encoded by CDD09735.1.

bis(tungstenpterin) cofactor biosynthesis
- tungstate [extracellular space] + H2O [cytosol] + ATP [cytosol] → tungstate [cytosol] + ADP [cytosol] + Phosphate [cytosol] + H+ [cytosol]. tungstate transport via ABC system (periplasm) (EC 7.3.2.g), encoded by CDD10651.1 or CDD10652.1.

methylerythritol phosphate pathway I
- 1-Hydroxy-2-methyl-2-butenyl 4-diphosphate + Oxidized-flavodoxins + H2O ⇌ Reduced-flavodoxins + 2 H+ + 2-C-methyl-D-erythritol2-4-cyclodiphosphate in the cytosol. rxn43581_c0 (EC 1.17.7.3), encoded by CDD08919.1.

glycogen degradation I
- Phosphate + Maltotetraose → Glucose-1-phosphate + Amylotriose in the cytosol. maltodextrin phosphorylase (EC 2.4.1.1), encoded by CDD09848.1.

Nitrogen metabolism
- Carbamate + 2 H+ → CO2 + NH3 in the cytosol. carbamate hydro-lyase (EC 3.5.1.110, 4.2.1.104), no gene assigned.

Lysine degradation
- 2-Oxo-6-aminocaproate → delta1-Piperideine-2-carboxylate + H2O + H+ in the cytosol. 6-Amino-2-oxohexanoate cyclation, no gene assigned.

Tryptophan metabolism
- 2-Amino-3-carboxymuconate semialdehyde → Quinolinate + H2O in the cytosol. rxn02989, no gene assigned.

L-lysine degradation VII
- H2O2 + 2-Oxo-6-aminocaproate → 5-Aminopentanoate + H2O + CO2 in the cytosol. RXN-8243, no gene assigned.

Fatty Acid Degradation
- 2 Acetyl-CoA → CoA + Acetoacetyl-CoA in the cytosol. Acetyl-CoA:acetyl-CoA C-acetyltransferase (EC 2.3.1.9), no gene assigned.

poly(ribitol phosphate) wall teichoic acid biosynthesis I (B. subtilis)
- UDP-N-acetyl-D-mannosamine + Undecaprenyl diphospho N-acetyl-glucosamine → N-Acetyl-beta-D-mannosaminyl-1,4-N-acetyl-D- glucosaminyldiphosphoundecaprenol + UDP in the cytosol. UDP-N-acetyl-D-mannosamine:N-acetyl-beta-D-glucosaminyldiphosphoundecaprenol beta-1,4-N-acetylmannosaminyltransferase (EC 2.4.1.187), no gene assigned.

Riboflavin metabolism
- ATP + Riboflavin → ADP + FMN + H+ in the cytosol. ATP:riboflavin 5'-phosphotransferase (EC 2.7.1.26), no gene assigned.
- ATP + FMN → PPi + FAD in the cytosol. ATP:FMN adenylyltransferase (EC 2.7.7.2), no gene assigned.

Synthesis and degradation of ketone bodies
- H2O + Acetyl-CoA + Acetoacetyl-CoA → HMG-CoA + CoA + H+ in the cytosol. acetyl-CoA:acetoacetyl-CoA C-acetyltransferase (thioester-hydrolysing, carboxymethyl-forming) (EC 2.3.3.10, 4.1.3.5), no gene assigned.

glycine betaine biosynthesis IV (from glycine)
- S-Adenosyl-homocysteine + Dimethylglycine + H+ → Sarcosine + S-Adenosyl-L-methionine in the cytosol. S-adenosyl-L-methionine:sarcosine N-methyltransferase (EC 2.1.1.-, 2.1.1.156, 2.1.1.157), no gene assigned.

rubber biosynthesis
- Farnesyldiphosphate + Isopentenyldiphosphate → trans,trans,cis-Geranylgeranyl diphosphate + PPi + H+ in the cytosol. Farnesyl diphosphate:Isopentenyl diphosphate farnesyl cistransferase (EC 2.5.1.-), no gene assigned.

Biotin metabolism
- 8-Amino-7-oxononanoate + S-Adenosyl-L-methionine → 7-8-Diaminononanoate + S-Adenosyl-4-methylthio-2-oxobutanoate in the cytosol. S-Adenosyl-L-methionine:8-amino-7-oxononanoate aminotransferase (EC 2.6.1.62), no gene assigned.
- ATP + CO2 + 7-8-Diaminononanoate → ADP + Phosphate + 3 H+ + Dethiobiotin in the cytosol. 7,8-Diaminononanoate:carbon-dioxide cyclo-ligase (EC 6.3.3.3), no gene assigned.

enterobacterial common antigen biosynthesis
- UDP-N-acetylglucosamine + Undecaprenylphosphate → UMP + Undecaprenyl diphospho N-acetyl-glucosamine in the cytosol. UDP-N-acetyl-D-glucosamine:undecaprenyl-phosphate N-acetyl-D-glucosamine phosphotransferase (EC 2.7.8.33), no gene assigned.

pyridoxal 5'-phosphate biosynthesis II
- L-Glutamine + ribose-5-phosphate + Glyceraldehyde3-phosphate → 3 H2O + Phosphate + Pyridoxal phosphate + L-Glutamate + H+ in the cytosol. pyridoxal 5'-phosphate synthase (glutamine hydrolyzing) (EC 4.3.3.6), no gene assigned.

UDP-N-acetylmuramoyl-pentapeptide biosynthesis III (meso-diaminopimelate containing)
- ATP + L-Glutamate + UDP-N-acetylmuramoyl-L-alanine → UDP-N-acetyl-alpha-D-muramoyl-L-alanyl-L-glutamate + ADP + Phosphate + H+ in the cytosol. rxn47267_c0 (EC 6.3.2.aa), no gene assigned.
- H2O + ATP + UDP-N-acetyl-alpha-D-muramoyl-L-alanyl-L-glutamate → PPi + AMP + 2 H+ + UDP-N-acetylmuramoyl-L-alanyl-D-glutamate in the cytosol. rxn41387_c0 (EC 5.1.1.e), no gene assigned.

dissimilatory sulfate reduction II (to thiosulfate)
- 3 H2O + H2S2O3 + 2 an oxidized electron carrier → 3 H+ + 2 Sulfite + 2 A(H2) in the cytosol. rxn46249_c0, no gene assigned.
- Sulfite + Trithionate + A(H2) → H2S2O3 + an oxidized electron carrier in the cytosol. R186-RXN, no gene assigned.

L-cysteine degradation II
- L-Cysteine → H+ + H2S + Dehydroalanine in the cytosol. rxn47875_c0, no gene assigned.

sulfide oxidation III (persulfide dioxygenase)
- S-Sulfanylglutathione + O2 → (2S)-2-azaniumyl-5-{[(2R)-1-[(carboxylatomethyl)amino]-1-oxo-3-(sulfinatosulfanyl)propan-2-yl]amino}-5-oxopentanoate + H+ in the cytosol. S-sulfanylglutathione:oxygen oxidoreductase, no gene assigned.
- H2O + (2S)-2-azaniumyl-5-{[(2R)-1-[(carboxylatomethyl)amino]-1-oxo-3-(sulfinatosulfanyl)propan-2-yl]amino}-5-oxopentanoate → GSH + Sulfite in the cytosol. rxn41401_c0, no gene assigned.

sulfur oxidation II (Fe+3-dependent)
- GSH + S → S-Sulfanylglutathione in the cytosol. R08677 (EC 1.13.11.18), no gene assigned.

ATP biosynthesis
- ADP [cytosol] + Phosphate [cytosol] + 4 H+ [extracellular space] → H2O [cytosol] + ATP [cytosol] + 3 H+ [cytosol]. coupling factors (F0, F1 and CF1) (EC 3.6.3.14, 7.1.2.2), no gene assigned.